NAD de novo biosynthesis II (from tryptophan) in an organism or community that the file does not name
Subsystem of 1_BLASTP (AuReMe/MeneVal), a genome-scale metabolic model of an organism or community that the file does not name. It holds 3 reactions and 3 genes.
The model file names no subsystems; reactions are grouped by the subsystem or pathway that their identifiers have in BiGG, VMH, KEGG or MetaCyc, so a group may be only a fragment of its pathway.

reaction | equation | compartment | EC | gene rule | PMID
Nicotinate-nucleotide pyrophosphorylase (carboxylating) | 5-phospho-α-D-ribose 1-diphosphate + quinolinate + 2 H+ -> β-nicotinate D-ribonucleotide + diphosphate + CO2 | cytosol | - | c0128 | -
Nicotinate-nucleotide adenylyltransferase | β-nicotinate D-ribonucleotide + ATP + H+ -> nicotinate adenine dinucleotide + diphosphate | cytosol | - | c0730 | -
NH(3)-dependent NAD(+) synthetase | H2O + ATP + L-glutamine + nicotinate adenine dinucleotide -> NAD+ + diphosphate + L-glutamate + H+ + AMP | cytosol | - | c2139 | -

Genes: c2139, c0730, c0128